A KEGG organism pathway
Organism: Thermotomaculum hydrothermale (Prokaryotes > Bacteria > Acidobacteriota > Thermotomaculum) (part 1 of 5)
Genes are placed on KEGG's reference pathway by orthology. The organism may not use every step.

## Reaction sequence 1
Step 1: Acetyl-[acyl-carrier protein] + Malonyl-[acyl-carrier protein] <=> Acetoacetyl-[acp]. Acetyl-[acyl-carrier protein] + Malonyl-[acyl-carrier protein] <=> Acetoacetyl-[acp] + CO2 + Acyl-carrier protein (R04355, EC 2.3.1.179). Catalysed by 3-oxoacyl-[acyl-carrier-protein] synthase II: fabF (TTHT_1353).
Step 2: Acetoacetyl-[acp] <=> (3R)-3-Hydroxybutanoyl-[acyl-carrier protein]. (3R)-3-Hydroxybutanoyl-[acyl-carrier protein] + NADP+ <=> Acetoacetyl-[acp] + NADPH + H+ (R04533, EC 1.1.1.100). Catalysed by 3-oxoacyl-[acyl-carrier protein] reductase: TTHT_0141, TTHT_2102.
Step 3: (3R)-3-Hydroxybutanoyl-[acyl-carrier protein] <=> But-2-enoyl-[acyl-carrier protein]. (3R)-3-Hydroxybutanoyl-[acyl-carrier protein] <=> But-2-enoyl-[acyl-carrier protein] + H2O (R04428, EC 4.2.1.59). Catalysed by 3-hydroxyacyl-[acyl-carrier-protein] dehydratase: fabZ (TTHT_0568).
Step 4: But-2-enoyl-[acyl-carrier protein] <=> Butyryl-[acp]. Butyryl-[acp] + NAD+ <=> But-2-enoyl-[acyl-carrier protein] + NADH + H+ (R04429, EC 1.3.1.9). Catalysed by enoyl-[acyl-carrier protein] reductase I: fabI (TTHT_2064); enoyl-[acyl-carrier protein] reductase II: fabK (TTHT_0975). Alternatively: Butyryl-[acp] + NADP+ <=> But-2-enoyl-[acyl-carrier protein] + NADPH + H+ (R04430, EC 1.3.1.10). Catalysed by enoyl-[acyl-carrier protein] reductase I: fabI.
Step 5: Butyryl-[acp] + Malonyl-[acyl-carrier protein] <=> 3-Oxohexanoyl-[acp]. Butyryl-[acp] + Malonyl-[acyl-carrier protein] <=> 3-Oxohexanoyl-[acp] + CO2 + Acyl-carrier protein (R04952, EC 2.3.1.179). Catalysed by 3-oxoacyl-[acyl-carrier-protein] synthase II: fabF.
Step 6: 3-Oxohexanoyl-[acp] <=> (3R)-3-Hydroxyhexanoyl-[acyl-carrier protein]. (3R)-3-Hydroxyhexanoyl-[acyl-carrier protein] + NADP+ <=> 3-Oxohexanoyl-[acp] + NADPH + H+ (R04953, EC 1.1.1.100). Catalysed by 3-oxoacyl-[acyl-carrier protein] reductase: TTHT_0141, TTHT_2102.
Step 7: (3R)-3-Hydroxyhexanoyl-[acyl-carrier protein] <=> trans-Hex-2-enoyl-[acp]. (3R)-3-Hydroxyhexanoyl-[acyl-carrier protein] <=> trans-Hex-2-enoyl-[acp] + H2O (R04954, EC 4.2.1.59). Catalysed by 3-hydroxyacyl-[acyl-carrier-protein] dehydratase: fabZ.
Step 8: trans-Hex-2-enoyl-[acp] <=> Hexanoyl-[acp]. Hexanoyl-[acp] + NAD+ <=> trans-Hex-2-enoyl-[acp] + NADH + H+ (R04955, EC 1.3.1.9). Catalysed by enoyl-[acyl-carrier protein] reductase I: fabI; enoyl-[acyl-carrier protein] reductase II: fabK. Alternatively: Hexanoyl-[acp] + NADP+ <=> trans-Hex-2-enoyl-[acp] + NADPH + H+ (R04956, EC 1.3.1.10). Catalysed by enoyl-[acyl-carrier protein] reductase I: fabI.
Step 9: Hexanoyl-[acp] + Malonyl-[acyl-carrier protein] <=> 3-Oxooctanoyl-[acp]. Hexanoyl-[acp] + Malonyl-[acyl-carrier protein] <=> 3-Oxooctanoyl-[acp] + CO2 + Acyl-carrier protein (R04957, EC 2.3.1.179). Catalysed by 3-oxoacyl-[acyl-carrier-protein] synthase II: fabF.
Step 10: 3-Oxooctanoyl-[acp] <=> (3R)-3-Hydroxyoctanoyl-[acyl-carrier protein]. (3R)-3-Hydroxyoctanoyl-[acyl-carrier protein] + NADP+ <=> 3-Oxooctanoyl-[acp] + NADPH + H+ (R04536, EC 1.1.1.100). Catalysed by 3-oxoacyl-[acyl-carrier protein] reductase: TTHT_0141, TTHT_2102.
Step 11: (3R)-3-Hydroxyoctanoyl-[acyl-carrier protein] <=> trans-Oct-2-enoyl-[acp]. (3R)-3-Hydroxyoctanoyl-[acyl-carrier protein] <=> trans-Oct-2-enoyl-[acp] + H2O (R04537, EC 4.2.1.59). Catalysed by 3-hydroxyacyl-[acyl-carrier-protein] dehydratase: fabZ.
Step 12: trans-Oct-2-enoyl-[acp] <=> Octanoyl-[acp]. Octanoyl-[acp] + NAD+ <=> trans-Oct-2-enoyl-[acp] + NADH + H+ (R04958, EC 1.3.1.9). Catalysed by enoyl-[acyl-carrier protein] reductase I: fabI; enoyl-[acyl-carrier protein] reductase II: fabK. Alternatively: Octanoyl-[acp] + NADP+ <=> trans-Oct-2-enoyl-[acp] + NADPH + H+ (R04959, EC 1.3.1.10). Catalysed by enoyl-[acyl-carrier protein] reductase I: fabI.
Step 13: Octanoyl-[acp] + Malonyl-[acyl-carrier protein] <=> 3-Oxodecanoyl-[acp]. Octanoyl-[acp] + Malonyl-[acyl-carrier protein] <=> 3-Oxodecanoyl-[acp] + CO2 + Acyl-carrier protein (R04960, EC 2.3.1.179). Catalysed by 3-oxoacyl-[acyl-carrier-protein] synthase II: fabF.
Step 14: 3-Oxodecanoyl-[acp] <=> (3R)-3-Hydroxydecanoyl-[acyl-carrier protein]. (3R)-3-Hydroxydecanoyl-[acyl-carrier protein] + NADP+ <=> 3-Oxodecanoyl-[acp] + NADPH (R04534, EC 1.1.1.100). Catalysed by 3-oxoacyl-[acyl-carrier protein] reductase: TTHT_0141, TTHT_2102.
Step 15: (3R)-3-Hydroxydecanoyl-[acyl-carrier protein] <=> trans-Dec-2-enoyl-[acp]. (3R)-3-Hydroxydecanoyl-[acyl-carrier protein] <=> trans-Dec-2-enoyl-[acp] + H2O (R04535, EC 4.2.1.59). Catalysed by 3-hydroxyacyl-[acyl-carrier-protein] dehydratase: fabZ.
Step 16: trans-Dec-2-enoyl-[acp] <=> Decanoyl-[acp]. Decanoyl-[acp] + NAD+ <=> trans-Dec-2-enoyl-[acp] + NADH + H+ (R04961, EC 1.3.1.9). Catalysed by enoyl-[acyl-carrier protein] reductase I: fabI; enoyl-[acyl-carrier protein] reductase II: fabK. Alternatively: Decanoyl-[acp] + NADP+ <=> trans-Dec-2-enoyl-[acp] + NADPH + H+ (R04962, EC 1.3.1.10). Catalysed by enoyl-[acyl-carrier protein] reductase I: fabI.
Step 17: Decanoyl-[acp] + Malonyl-[acyl-carrier protein] <=> 3-Oxododecanoyl-[acp]. Decanoyl-[acp] + Malonyl-[acyl-carrier protein] <=> 3-Oxododecanoyl-[acp] + CO2 + Acyl-carrier protein (R04963, EC 2.3.1.179). Catalysed by 3-oxoacyl-[acyl-carrier-protein] synthase II: fabF.
Step 18: 3-Oxododecanoyl-[acp] <=> (3R)-3-Hydroxydodecanoyl-[acyl-carrier protein]. (3R)-3-Hydroxydodecanoyl-[acyl-carrier protein] + NADP+ <=> 3-Oxododecanoyl-[acp] + NADPH + H+ (R04964, EC 1.1.1.100). Catalysed by 3-oxoacyl-[acyl-carrier protein] reductase: TTHT_0141, TTHT_2102.
Step 19: (3R)-3-Hydroxydodecanoyl-[acyl-carrier protein] <=> trans-Dodec-2-enoyl-[acp]. (3R)-3-Hydroxydodecanoyl-[acyl-carrier protein] <=> trans-Dodec-2-enoyl-[acp] + H2O (R04965, EC 4.2.1.59). Catalysed by 3-hydroxyacyl-[acyl-carrier-protein] dehydratase: fabZ.
Step 20: trans-Dodec-2-enoyl-[acp] <=> Dodecanoyl-[acyl-carrier protein]. Dodecanoyl-[acyl-carrier protein] + NAD+ <=> trans-Dodec-2-enoyl-[acp] + NADH + H+ (R04724, EC 1.3.1.9). Catalysed by enoyl-[acyl-carrier protein] reductase I: fabI; enoyl-[acyl-carrier protein] reductase II: fabK. Alternatively: Dodecanoyl-[acyl-carrier protein] + NADP+ <=> trans-Dodec-2-enoyl-[acp] + NADPH + H+ (R04725, EC 1.3.1.10). Catalysed by enoyl-[acyl-carrier protein] reductase I: fabI.
Step 21: Dodecanoyl-[acyl-carrier protein] + Malonyl-[acyl-carrier protein] <=> 3-Oxotetradecanoyl-[acp]. Dodecanoyl-[acyl-carrier protein] + Malonyl-[acyl-carrier protein] <=> 3-Oxotetradecanoyl-[acp] + CO2 + Acyl-carrier protein (R04726, EC 2.3.1.179). Catalysed by 3-oxoacyl-[acyl-carrier-protein] synthase II: fabF.
Step 22: 3-Oxotetradecanoyl-[acp] <=> (3R)-3-Hydroxytetradecanoyl-[acyl-carrier protein]. (3R)-3-Hydroxytetradecanoyl-[acyl-carrier protein] + NADP+ <=> 3-Oxotetradecanoyl-[acp] + NADPH + H+ (R04566, EC 1.1.1.100). Catalysed by 3-oxoacyl-[acyl-carrier protein] reductase: TTHT_0141, TTHT_2102.
Step 23: (3R)-3-Hydroxytetradecanoyl-[acyl-carrier protein] <=> trans-Tetradec-2-enoyl-[acp]. (3R)-3-Hydroxytetradecanoyl-[acyl-carrier protein] <=> trans-Tetradec-2-enoyl-[acp] + H2O (R04568, EC 4.2.1.59). Catalysed by 3-hydroxyacyl-[acyl-carrier-protein] dehydratase: fabZ.
Step 24: trans-Tetradec-2-enoyl-[acp] <=> Tetradecanoyl-[acp]. Tetradecanoyl-[acp] + NAD+ <=> trans-Tetradec-2-enoyl-[acp] + NADH + H+ (R04966, EC 1.3.1.9). Catalysed by enoyl-[acyl-carrier protein] reductase I: fabI; enoyl-[acyl-carrier protein] reductase II: fabK. Alternatively: Tetradecanoyl-[acp] + NADP+ <=> trans-Tetradec-2-enoyl-[acp] + NADPH + H+ (R04967, EC 1.3.1.10). Catalysed by enoyl-[acyl-carrier protein] reductase I: fabI.
Step 25: Tetradecanoyl-[acp] + Malonyl-[acyl-carrier protein] <=> 3-Oxohexadecanoyl-[acp]. Tetradecanoyl-[acp] + Malonyl-[acyl-carrier protein] <=> 3-Oxohexadecanoyl-[acp] + CO2 + Acyl-carrier protein (R04968, EC 2.3.1.179). Catalysed by 3-oxoacyl-[acyl-carrier-protein] synthase II: fabF.
Step 26: 3-Oxohexadecanoyl-[acp] <=> (3R)-3-Hydroxypalmitoyl-[acyl-carrier protein]. (3R)-3-Hydroxypalmitoyl-[acyl-carrier protein] + NADP+ <=> 3-Oxohexadecanoyl-[acp] + NADPH + H+ (R04543, EC 1.1.1.100). Catalysed by 3-oxoacyl-[acyl-carrier protein] reductase: TTHT_0141, TTHT_2102.
Step 27: (3R)-3-Hydroxypalmitoyl-[acyl-carrier protein] <=> trans-Hexadec-2-enoyl-[acp]. (3R)-3-Hydroxypalmitoyl-[acyl-carrier protein] <=> trans-Hexadec-2-enoyl-[acp] + H2O (R04544, EC 4.2.1.59). Catalysed by 3-hydroxyacyl-[acyl-carrier-protein] dehydratase: fabZ.
Step 28: trans-Hexadec-2-enoyl-[acp] <=> Hexadecanoyl-[acp]. Hexadecanoyl-[acp] + NAD+ <=> trans-Hexadec-2-enoyl-[acp] + NADH + H+ (R04969, EC 1.3.1.9). Catalysed by enoyl-[acyl-carrier protein] reductase I: fabI; enoyl-[acyl-carrier protein] reductase II: fabK. Alternatively: Hexadecanoyl-[acp] + NADP+ <=> trans-Hexadec-2-enoyl-[acp] + NADPH + H+ (R04970, EC 1.3.1.10). Catalysed by enoyl-[acyl-carrier protein] reductase I: fabI.

## Reaction sequence 2 (genes listed for only part of it)
Step 1: Acetyl-CoA + Oxaloacetate <=> Citrate. Citrate + CoA <=> Acetyl-CoA + H2O + Oxaloacetate (R00351, EC 2.3.3.1). Catalysed by citrate synthase: TTHT_2219.
Step 2: Citrate <=> Isocitrate. Citrate <=> cis-Aconitate + H2O (R01325, EC 4.2.1.3). Catalysed by aconitate hydratase 2 / 2-methylisocitrate dehydratase: acnB (TTHT_1158). Then: Isocitrate <=> cis-Aconitate + H2O (R01900, EC 4.2.1.3). Catalysed by aconitate hydratase 2 / 2-methylisocitrate dehydratase: acnB. Alternatively: Citrate <=> Isocitrate (R01324, EC 4.2.1.3). Catalysed by aconitate hydratase 2 / 2-methylisocitrate dehydratase: acnB.
Step 3: Isocitrate <=> 2-Oxoglutarate. Isocitrate + NADP+ <=> Oxalosuccinate + NADPH + H+ (R01899, EC 1.1.1.42). Catalysed by isocitrate dehydrogenase: icd (TTHT_1826). Then: Oxalosuccinate <=> 2-Oxoglutarate + CO2 (R00268, EC 1.1.1.42). Catalysed by isocitrate dehydrogenase: icd. Alternatively: Isocitrate + NADP+ <=> 2-Oxoglutarate + CO2 + NADPH + H+ (R00267, EC 1.1.1.42). Catalysed by isocitrate dehydrogenase: icd. Alternatively: Isocitrate + NAD+ <=> 2-Oxoglutarate + CO2 + NADH + H+ (R00709, EC 1.1.1.41). Catalysed by isocitrate dehydrogenase (NAD+): leuB (TTHT_2049).
Step 4: 2-Oxoglutarate + Enzyme N6-(lipoyl)lysine => [Dihydrolipoyllysine-residue succinyltransferase] S-succinyldihydrolipoyllysine. Reaction R00621 then R03316 or R01700. No gene is listed for this step.
Step 5: [Dihydrolipoyllysine-residue succinyltransferase] S-succinyldihydrolipoyllysine => Succinyl-CoA + Enzyme N6-(dihydrolipoyl)lysine. Reaction R02570. No gene is listed for this step.
Step 6: Enzyme N6-(dihydrolipoyl)lysine <=> Enzyme N6-(lipoyl)lysine. Enzyme N6-(dihydrolipoyl)lysine + NAD+ <=> Enzyme N6-(lipoyl)lysine + NADH + H+ (R07618, EC 1.8.1.4). Catalysed by dihydrolipoyl dehydrogenase: lpd (TTHT_0058).
* Alternative to steps 4-5: 2-Oxoglutarate <=> Succinyl-CoA. 2 Reduced ferredoxin + Succinyl-CoA + CO2 + 2 H+ <=> 2 Oxidized ferredoxin + 2-Oxoglutarate + CoA (R01197, EC 1.2.7.11, 1.2.7.3). Catalysed by 2-oxoglutarate/2-oxoacid ferredoxin oxidoreductase subunit alpha: TTHT_0251, TTHT_0553; 2-oxoglutarate/2-oxoacid ferredoxin oxidoreductase subunit beta: TTHT_0252, TTHT_0552; 2-oxoglutarate ferredoxin oxidoreductase subunit delta: TTHT_0250, TTHT_0554; 2-oxoglutarate ferredoxin oxidoreductase subunit gamma: korG (TTHT_0253), korC (TTHT_0551).
Step 7: Succinyl-CoA <=> Succinate. ATP + Succinate + CoA <=> ADP + Orthophosphate + Succinyl-CoA (R00405, EC 6.2.1.5). Catalysed by succinyl-CoA synthetase alpha subunit: sucD (TTHT_0249); succinyl-CoA synthetase beta subunit: sucC (TTHT_0248).
Step 8: Succinate <=> Fumarate. Quinone + Succinate <=> Hydroquinone + Fumarate (R02164, EC 1.3.5.1). Catalysed by succinate dehydrogenase flavoprotein subunit: sdhA (TTHT_1842); succinate dehydrogenase iron-sulfur subunit: sdhB (TTHT_1841); succinate dehydrogenase cytochrome b subunit: sdhC (TTHT_1843).
Step 9: Fumarate <=> (S)-Malate. (S)-Malate <=> Fumarate + H2O (R01082, EC 4.2.1.2). Catalysed by fumarate hydratase, class I: TTHT_0378; fumarate hydratase subunit beta: TTHT_0377.
Step 10: (S)-Malate <=> Oxaloacetate. (S)-Malate + NAD+ <=> Oxaloacetate + NADH + H+ (R00342, EC 1.1.1.37). Catalysed by malate dehydrogenase: mdh (TTHT_1844).

## Reaction sequence 3
Step 1: alpha-D-Glucose <=> alpha-D-Glucose 6-phosphate. ATP + alpha-D-Glucose <=> ADP + alpha-D-Glucose 6-phosphate (R01786, EC 2.7.1.2). Catalysed by glucokinase: glk (TTHT_1736).
Step 2: alpha-D-Glucose 6-phosphate <=> D-Fructose 6-phosphate (R13199, EC 5.3.1.9). Catalysed by glucose-6-phosphate isomerase: pgi (TTHT_0502).
Step 3: D-Fructose 6-phosphate <=> D-Fructose 1,6-bisphosphate. ATP + D-Fructose 6-phosphate <=> ADP + D-Fructose 1,6-bisphosphate (R00756, EC 2.7.1.11). Catalysed by ATP-dependent phosphofructokinase / diphosphate-dependent phosphofructokinase: pfkA (TTHT_0690).
Step 4: D-Fructose 1,6-bisphosphate <=> Glycerone phosphate + D-Glyceraldehyde 3-phosphate (R01068, EC 4.1.2.13). Catalysed by fructose-bisphosphate aldolase, class I: fbaB (TTHT_2243).
Step 5: Glycerone phosphate <=> D-Glyceraldehyde 3-phosphate. D-Glyceraldehyde 3-phosphate <=> Glycerone phosphate (R01015, EC 5.3.1.1). Catalysed by triosephosphate isomerase (TIM): tpiA (TTHT_1476).
Step 6: D-Glyceraldehyde 3-phosphate <=> 3-Phospho-D-glyceroyl phosphate. D-Glyceraldehyde 3-phosphate + Orthophosphate + NAD+ <=> 3-Phospho-D-glyceroyl phosphate + NADH + H+ (R01061, EC 1.2.1.12). Catalysed by glyceraldehyde 3-phosphate dehydrogenase (phosphorylating): gapA (TTHT_1478).
Step 7: 3-Phospho-D-glyceroyl phosphate <=> 3-Phospho-D-glycerate. ATP + 3-Phospho-D-glycerate <=> ADP + 3-Phospho-D-glyceroyl phosphate (R01512, EC 2.7.2.3). Catalysed by phosphoglycerate kinase: pgk (TTHT_1477).
Step 8: 3-Phospho-D-glycerate <=> 2-Phospho-D-glycerate. 2-Phospho-D-glycerate <=> 3-Phospho-D-glycerate (R01518, EC 5.4.2.12). Catalysed by 2,3-bisphosphoglycerate-independent phosphoglycerate mutase: gpmI (TTHT_1341), TTHT_1344.
Step 9: 2-Phospho-D-glycerate <=> Phosphoenolpyruvate. 2-Phospho-D-glycerate <=> Phosphoenolpyruvate + H2O (R00658, EC 4.2.1.11). Catalysed by enolase 1/2/3: eno (TTHT_0940).
Step 10: Phosphoenolpyruvate <=> Pyruvate. ATP + Pyruvate <=> ADP + Phosphoenolpyruvate (R00200, EC 2.7.1.40). Catalysed by pyruvate kinase: pyk (TTHT_1004).

## Reaction sequence 4 (genes listed for only part of it)
Step 1: Sulfur-carrier protein <=> Adenylyl-[sulfur-carrier protein]. Sulfur-carrier protein + ATP <=> Adenylyl-[sulfur-carrier protein] + Diphosphate (R07459, EC 2.7.7.73). Catalysed by sulfur carrier protein ThiS adenylyltransferase: thiF (TTHT_1303).
Step 2: Adenylyl-[sulfur-carrier protein] <=> Thiocarboxy-[sulfur-carrier protein]. [Enzyme]-S-sulfanylcysteine + Adenylyl-[sulfur-carrier protein] + Reduced acceptor <=> AMP + Thiocarboxy-[sulfur-carrier protein] + [Enzyme]-cysteine + Acceptor (R07461, EC 2.8.1.4). Catalysed by tRNA uracil 4-sulfurtransferase: thiI (TTHT_2077).
Step 3: New starting compound: L-Tyrosine <=> Iminoglycine. L-Tyrosine + S-Adenosyl-L-methionine + Reduced acceptor <=> Iminoglycine + 4-Cresol + 5'-Deoxyadenosine + L-Methionine + Acceptor (R10246, EC 4.1.99.19). Catalysed by 2-iminoacetate synthase: TTHT_0464, TTHT_1300.
Step 4: 1-Deoxy-D-xylulose 5-phosphate + Iminoglycine + Thiocarboxy-[sulfur-carrier protein] <=> 2-[(2R,5Z)-2-Carboxy-4-methylthiazol-5(2H)-ylidene]ethyl phosphate. 1-Deoxy-D-xylulose 5-phosphate + Iminoglycine + Thiocarboxy-[sulfur-carrier protein] <=> 2-[(2R,5Z)-2-Carboxy-4-methylthiazol-5(2H)-ylidene]ethyl phosphate + Sulfur-carrier protein + 2 H2O (R10247, EC 2.8.1.10). Catalysed by thiazole synthase: thiG (TTHT_1301).
Step 5: 2-[(2R,5Z)-2-Carboxy-4-methylthiazol-5(2H)-ylidene]ethyl phosphate <=> 2-(2-Carboxy-4-methylthiazol-5-yl)ethyl phosphate. Reaction R09977. No gene is listed for this step.
Step 6: New starting compound: Aminoimidazole ribotide <=> 4-Amino-2-methyl-5-(phosphooxymethyl)pyrimidine. Aminoimidazole ribotide + S-Adenosyl-L-methionine <=> 4-Amino-2-methyl-5-(phosphooxymethyl)pyrimidine + 5'-Deoxyadenosine + L-Methionine + Formate + CO (R03472, EC 4.1.99.17). Catalysed by phosphomethylpyrimidine synthase: thiC (TTHT_0135).
Step 7: 4-Amino-2-methyl-5-(phosphooxymethyl)pyrimidine <=> 4-Amino-5-hydroxymethyl-2-methylpyrimidine diphosphate. ATP + 4-Amino-2-methyl-5-(phosphooxymethyl)pyrimidine <=> ADP + 4-Amino-5-hydroxymethyl-2-methylpyrimidine diphosphate (R04509, EC 2.7.4.7). Catalysed by hydroxymethylpyrimidine/phosphomethylpyrimidine kinase: thiD (TTHT_1714).
Step 8: 4-Amino-5-hydroxymethyl-2-methylpyrimidine diphosphate + 2-(2-Carboxy-4-methylthiazol-5-yl)ethyl phosphate <=> Thiamin monophosphate. 4-Amino-5-hydroxymethyl-2-methylpyrimidine diphosphate + 2-(2-Carboxy-4-methylthiazol-5-yl)ethyl phosphate <=> Thiamin monophosphate + Diphosphate + CO2 (R10712, EC 2.5.1.3). Catalysed by thiamine-phosphate pyrophosphorylase: TTHT_1241.
Step 9: Thiamin monophosphate <=> Thiamin diphosphate. ATP + Thiamin monophosphate <=> ADP + Thiamin diphosphate (R00617, EC 2.7.4.16). Catalysed by thiamine-monophosphate kinase: thiL (TTHT_0264).

## Reaction sequence 5
Step 1: GTP <=> Formamidopyrimidine nucleoside triphosphate. GTP + H2O <=> Formamidopyrimidine nucleoside triphosphate (R00428, EC 3.5.4.16). Catalysed by GTP cyclohydrolase IA: folE (TTHT_1982).
Step 2: Formamidopyrimidine nucleoside triphosphate <=> 2,5-Diaminopyrimidine nucleoside triphosphate. Formamidopyrimidine nucleoside triphosphate + H2O <=> 2,5-Diaminopyrimidine nucleoside triphosphate + Formate (R05046, EC 3.5.4.16). Catalysed by GTP cyclohydrolase IA: folE.
Step 3: 2,5-Diaminopyrimidine nucleoside triphosphate <=> 2,5-Diamino-6-(5'-triphosphoryl-3',4'-trihydroxy-2'-oxopentyl)-amino-4-oxopyrimidine (R05048, EC 3.5.4.16). Catalysed by GTP cyclohydrolase IA: folE.
Step 4: 2,5-Diamino-6-(5'-triphosphoryl-3',4'-trihydroxy-2'-oxopentyl)-amino-4-oxopyrimidine <=> 7,8-Dihydroneopterin 3'-triphosphate. 7,8-Dihydroneopterin 3'-triphosphate + H2O <=> 2,5-Diamino-6-(5'-triphosphoryl-3',4'-trihydroxy-2'-oxopentyl)-amino-4-oxopyrimidine (R04639, EC 3.5.4.16). Catalysed by GTP cyclohydrolase IA: folE.
Step 5: 7,8-Dihydroneopterin 3'-triphosphate <=> 6-Carboxy-5,6,7,8-tetrahydropterin. 7,8-Dihydroneopterin 3'-triphosphate + H2O <=> 6-Carboxy-5,6,7,8-tetrahydropterin + Acetaldehyde + Triphosphate (R09959, EC 4.1.2.50). Catalysed by 6-pyruvoyltetrahydropterin/6-carboxytetrahydropterin synthase: TTHT_0337, TTHT_1218, TTHT_1983, TTHT_2233.
Step 6: 6-Carboxy-5,6,7,8-tetrahydropterin <=> 7-Carboxy-7-carbaguanine. 6-Carboxy-5,6,7,8-tetrahydropterin <=> 7-Carboxy-7-carbaguanine + Ammonia (R10002, EC 4.3.99.3). Catalysed by 7-carboxy-7-deazaguanine synthase: queE (TTHT_2234).
Step 7: 7-Carboxy-7-carbaguanine <=> 7-Cyano-7-carbaguanine. 2 ATP + Ammonia + 7-Carboxy-7-carbaguanine <=> 2 AMP + 2 Diphosphate + 7-Cyano-7-carbaguanine (R09978, EC 6.3.4.20). Catalysed by 7-cyano-7-deazaguanine synthase: queC (TTHT_0217).
Step 8: 7-Cyano-7-carbaguanine <=> 7-Aminomethyl-7-carbaguanine. 7-Aminomethyl-7-carbaguanine + 2 NADP+ <=> 7-Cyano-7-carbaguanine + 2 NADPH + 2 H+ (R07605, EC 1.7.1.13). Catalysed by 7-cyano-7-deazaguanine reductase: queF (TTHT_0827).

## Reaction sequence 6
Step 1: D-Fructose 6-phosphate <=> D-Glucosamine 6-phosphate. L-Glutamine + D-Fructose 6-phosphate <=> L-Glutamate + D-Glucosamine 6-phosphate (R00768, EC 2.6.1.16). Catalysed by glutamine---fructose-6-phosphate transaminase (isomerizing): glmS (TTHT_0843).
Step 2: D-Glucosamine 6-phosphate <=> alpha-D-Glucosamine 1-phosphate. alpha-D-Glucosamine 1-phosphate <=> D-Glucosamine 6-phosphate (R02060, EC 5.4.2.10). Catalysed by phosphoglucosamine mutase: glmM (TTHT_1097).
Step 3: alpha-D-Glucosamine 1-phosphate <=> N-Acetyl-alpha-D-glucosamine 1-phosphate. Acetyl-CoA + alpha-D-Glucosamine 1-phosphate <=> CoA + N-Acetyl-alpha-D-glucosamine 1-phosphate (R05332, EC 2.3.1.157). Catalysed by bifunctional UDP-N-acetylglucosamine pyrophosphorylase / glucosamine-1-phosphate N-acetyltransferase: glmU (TTHT_1488).
Step 4: N-Acetyl-alpha-D-glucosamine 1-phosphate <=> UDP-N-acetyl-alpha-D-glucosamine. UTP + N-Acetyl-alpha-D-glucosamine 1-phosphate <=> Diphosphate + UDP-N-acetyl-alpha-D-glucosamine (R00416, EC 2.7.7.23). Catalysed by bifunctional UDP-N-acetylglucosamine pyrophosphorylase / glucosamine-1-phosphate N-acetyltransferase: glmU.
Step 5: UDP-N-acetyl-alpha-D-glucosamine <=> UDP-N-acetyl-3-(1-carboxyvinyl)-D-glucosamine. Phosphoenolpyruvate + UDP-N-acetyl-alpha-D-glucosamine <=> UDP-N-acetyl-3-(1-carboxyvinyl)-D-glucosamine + Orthophosphate (R00660, EC 2.5.1.7). Catalysed by UDP-N-acetylglucosamine 1-carboxyvinyltransferase: murA (TTHT_0604).
Step 6: UDP-N-acetyl-3-(1-carboxyvinyl)-D-glucosamine <=> UDP-N-acetylmuramate. UDP-N-acetylmuramate + NAD+ <=> UDP-N-acetyl-3-(1-carboxyvinyl)-D-glucosamine + NADH + H+ (R03191, EC 1.3.1.98). Catalysed by UDP-N-acetylmuramate dehydrogenase: murB (TTHT_1633). Alternatively: UDP-N-acetylmuramate + NADP+ <=> UDP-N-acetyl-3-(1-carboxyvinyl)-D-glucosamine + NADPH + H+ (R03192, EC 1.3.1.98). Catalysed by UDP-N-acetylmuramate dehydrogenase: murB.

## Reaction sequence 7 (genes listed for only part of it)
Step 1: AMP <=> IMP. Reaction R00181. No gene is listed for this step.
Step 2: IMP <=> Inosine. IMP + H2O <=> Inosine + Orthophosphate (R01126, EC 3.1.3.5). Catalysed by 5'-nucleotidase: TTHT_0219; 5'/3'-nucleotidase: surE (TTHT_0101).
Step 3: From the substrate of step 1: AMP <=> Adenosine. AMP + H2O <=> Adenosine + Orthophosphate (R00183, EC 3.1.3.5). Catalysed by 5'-nucleotidase: TTHT_0219; 5'/3'-nucleotidase: surE.
Step 4: Adenosine <=> Inosine. Adenosine + H2O <=> Inosine + Ammonia (R01560, EC 3.5.4.4). Catalysed by adenosine deaminase: add (TTHT_0247); purine-nucleoside/S-methyl-5'-thioadenosine phosphorylase / adenosine deaminase: TTHT_1530.
Step 5: Inosine <=> Hypoxanthine. Inosine + Orthophosphate <=> Hypoxanthine + alpha-D-Ribose 1-phosphate (R01863, EC 2.4.2.1). Catalysed by purine-nucleoside phosphorylase: punA (TTHT_1444); purine-nucleoside/S-methyl-5'-thioadenosine phosphorylase / adenosine deaminase: TTHT_1530.
Step 6: Hypoxanthine <=> Xanthine. Hypoxanthine + NAD+ + H2O <=> Xanthine + NADH + H+ (R01768, EC 1.17.1.4). Catalysed by xanthine dehydrogenase small subunit: xdhA (TTHT_0310); xanthine dehydrogenase large subunit: xdhB (TTHT_0309).
Step 7: Xanthine <=> Urate. Xanthine + NAD+ + H2O <=> Urate + NADH + H+ (R02103, EC 1.17.1.4). Catalysed by xanthine dehydrogenase small subunit: xdhA; xanthine dehydrogenase large subunit: xdhB.

## Reaction sequence 8
Step 1: IMP <=> Xanthosine 5'-phosphate. IMP + NAD+ + H2O <=> Xanthosine 5'-phosphate + NADH + H+ (R01130, EC 1.1.1.205). Catalysed by IMP dehydrogenase: TTHT_0096.
Step 2: Xanthosine 5'-phosphate <=> GMP. ATP + Xanthosine 5'-phosphate + Ammonia <=> AMP + Diphosphate + GMP (R01230, EC 6.3.5.2). Catalysed by GMP synthase (glutamine-hydrolysing): guaA (TTHT_1597). Alternatively: ATP + Xanthosine 5'-phosphate + L-Glutamine + H2O <=> AMP + Diphosphate + GMP + L-Glutamate (R01231, EC 6.3.5.2). Catalysed by GMP synthase (glutamine-hydrolysing): guaA.
Step 3: GMP <=> GDP. ATP + GMP <=> ADP + GDP (R00332, EC 2.7.4.8). Catalysed by guanylate kinase: gmk (TTHT_1164).
Step 4: GDP <=> GTP. ATP + GDP <=> ADP + GTP (R00330, EC 2.7.4.6). Catalysed by nucleoside-diphosphate kinase: ndk (TTHT_0254).

## Reaction sequence 9
Step 1: UMP <=> UDP. ATP + UMP <=> ADP + UDP (R00158, EC 2.7.4.22). Catalysed by uridylate kinase: pyrH (TTHT_1710).
Step 2: UDP <=> UTP. ATP + UDP <=> ADP + UTP (R00156, EC 2.7.4.6). Catalysed by nucleoside-diphosphate kinase: ndk.
Step 3: UTP <=> CTP. ATP + UTP + Ammonia <=> ADP + Orthophosphate + CTP (R00571, EC 6.3.4.2). Catalysed by CTP synthase: pyrG (TTHT_1032). Alternatively: ATP + UTP + L-Glutamine + H2O <=> ADP + Orthophosphate + CTP + L-Glutamate (R00573, EC 6.3.4.2). Catalysed by CTP synthase: pyrG.
Step 4: CTP <=> CDP. ATP + CDP <=> ADP + CTP (R00570, EC 2.7.4.6). Catalysed by nucleoside-diphosphate kinase: ndk.

## Reaction sequence 10
Step 1: L-Aspartate <=> Iminoaspartate. L-Aspartate + Oxygen <=> Iminoaspartate + Hydrogen peroxide (R00481, EC 1.4.3.16). Catalysed by L-aspartate oxidase: nadB (TTHT_2122).
Step 2: Iminoaspartate <=> Quinolinate. Quinolinate + 2 H2O + Orthophosphate <=> Iminoaspartate + Glycerone phosphate (R04292, EC 2.5.1.72). Catalysed by quinolinate synthase: nadA (TTHT_0356).
Step 3: Quinolinate <=> Nicotinate D-ribonucleotide. Nicotinate D-ribonucleotide + Diphosphate + CO2 <=> Quinolinate + 5-Phospho-alpha-D-ribose 1-diphosphate (R03348, EC 2.4.2.19). Catalysed by nicotinate-nucleotide pyrophosphorylase (carboxylating): nadC (TTHT_2105).
Step 4: Nicotinate D-ribonucleotide <=> Deamino-NAD+. ATP + Nicotinate D-ribonucleotide <=> Diphosphate + Deamino-NAD+ (R03005, EC 2.7.7.18). Catalysed by nicotinate-nucleotide adenylyltransferase: nadD (TTHT_0436).
Step 5: Deamino-NAD+ <=> NAD+. ATP + Deamino-NAD+ + L-Glutamine + H2O <=> AMP + Diphosphate + NAD+ + L-Glutamate (R00257, EC 6.3.5.1). Catalysed by NAD+ synthase (glutamine-hydrolysing): nadE (TTHT_0130).

## Reaction sequence 11
Step 1: L-Valine <=> 3-Methyl-2-oxobutanoic acid. L-Valine + 2-Oxoglutarate <=> 3-Methyl-2-oxobutanoic acid + L-Glutamate (R01214, EC 2.6.1.42). Catalysed by branched-chain amino acid aminotransferase: TTHT_0385, TTHT_0799.
Step 2: 3-Methyl-2-oxobutanoic acid <=> 2-Dehydropantoate. 5,10-Methylenetetrahydrofolate + 3-Methyl-2-oxobutanoic acid + H2O <=> Tetrahydrofolate + 2-Dehydropantoate (R01226, EC 2.1.2.11). Catalysed by 3-methyl-2-oxobutanoate hydroxymethyltransferase: panB (TTHT_0358).
Step 3: 2-Dehydropantoate <=> (R)-Pantoate. (R)-Pantoate + NADP+ <=> 2-Dehydropantoate + NADPH + H+ (R02472, EC 1.1.1.169). Catalysed by 2-dehydropantoate 2-reductase: panE (TTHT_0710).
Step 4: New starting compound: L-Aspartate <=> beta-Alanine. L-Aspartate <=> beta-Alanine + CO2 (R00489, EC 4.1.1.11). Catalysed by aspartate 1-decarboxylase: panD (TTHT_0772).
Step 5: (R)-Pantoate + beta-Alanine <=> Pantothenate. ATP + (R)-Pantoate + beta-Alanine <=> AMP + Diphosphate + Pantothenate (R02473, EC 6.3.2.1). Catalysed by pantoate--beta-alanine ligase: panC (TTHT_0357).

## Reaction sequence 12
Step 1: Pantothenate <=> D-4'-Phosphopantothenate. ATP + Pantothenate <=> ADP + D-4'-Phosphopantothenate (R03018, EC 2.7.1.33). Catalysed by type III pantothenate kinase: coaX (TTHT_0133).
Step 2: D-4'-Phosphopantothenate <=> (R)-4'-Phosphopantothenoyl-L-cysteine. CTP + D-4'-Phosphopantothenate + L-Cysteine <=> CMP + Diphosphate + (R)-4'-Phosphopantothenoyl-L-cysteine (R04231, EC 6.3.2.5). Catalysed by phosphopantothenoylcysteine decarboxylase / phosphopantothenate---cysteine ligase: coaBC (TTHT_1162).
Step 3: (R)-4'-Phosphopantothenoyl-L-cysteine <=> Pantetheine 4'-phosphate. (R)-4'-Phosphopantothenoyl-L-cysteine <=> Pantetheine 4'-phosphate + CO2 (R03269, EC 4.1.1.36). Catalysed by phosphopantothenoylcysteine decarboxylase / phosphopantothenate---cysteine ligase: coaBC.
Step 4: Pantetheine 4'-phosphate <=> Dephospho-CoA. ATP + Pantetheine 4'-phosphate <=> Diphosphate + Dephospho-CoA (R03035, EC 2.7.7.3). Catalysed by pantetheine-phosphate adenylyltransferase: coaD (TTHT_2140).
Step 5: Dephospho-CoA <=> CoA. ATP + Dephospho-CoA <=> ADP + CoA (R00130, EC 2.7.1.24). Catalysed by dephospho-CoA kinase: coaE (TTHT_1585).

## Reaction sequence 13
Step 1: IMP <=> N6-(1,2-Dicarboxyethyl)-AMP. GTP + IMP + L-Aspartate <=> GDP + Orthophosphate + N6-(1,2-Dicarboxyethyl)-AMP (R01135, EC 6.3.4.4). Catalysed by adenylosuccinate synthase: purA (TTHT_1293).
Step 2: N6-(1,2-Dicarboxyethyl)-AMP <=> AMP. N6-(1,2-Dicarboxyethyl)-AMP <=> Fumarate + AMP (R01083, EC 4.3.2.2). Catalysed by adenylosuccinate lyase: purB (TTHT_1635).
Step 3: AMP <=> ADP. ATP + AMP <=> 2 ADP (R00127, EC 2.7.4.3). Catalysed by adenylate kinase: adk (TTHT_1397).
Step 4: ADP <=> ATP. ATP + NDP <=> ADP + Nucleoside triphosphate (R00331, EC 2.7.4.6). Catalysed by nucleoside-diphosphate kinase: ndk.

## Reaction sequence 14
Step 1: L-Arginine <=> Agmatine. L-Arginine <=> Agmatine + CO2 (R00566, EC 4.1.1.19). Catalysed by arginine decarboxylase: speA (TTHT_1620).
Step 2: Agmatine <=> Putrescine. Agmatine + H2O <=> Putrescine + Urea (R01157, EC 3.5.3.11). Catalysed by agmatinase: speB (TTHT_0826).
Step 3: New starting compound: S-Adenosyl-L-methionine <=> S-Adenosylmethioninamine. S-Adenosyl-L-methionine + H+ <=> S-Adenosylmethioninamine + CO2 (R00178, EC 4.1.1.50). Catalysed by S-adenosylmethionine decarboxylase: speD (TTHT_0412).
Step 4: S-Adenosylmethioninamine + Putrescine <=> Spermidine. S-Adenosylmethioninamine + Putrescine <=> 5'-Methylthioadenosine + Spermidine (R01920, EC 2.5.1.16). Catalysed by spermidine synthase: TTHT_0411, TTHT_2123.

## Reaction sequence 15
Step 1: D-Ribulose 5-phosphate <=> D-Arabinose 5-phosphate. D-Arabinose 5-phosphate <=> D-Ribulose 5-phosphate (R01530, EC 5.3.1.13). Catalysed by arabinose-5-phosphate isomerase: ksdD (TTHT_1030).
Step 2: D-Arabinose 5-phosphate <=> 3-Deoxy-D-manno-octulosonate 8-phosphate. 3-Deoxy-D-manno-octulosonate 8-phosphate + Orthophosphate <=> Phosphoenolpyruvate + D-Arabinose 5-phosphate + H2O (R03254, EC 2.5.1.55). Catalysed by 2-dehydro-3-deoxyphosphooctonate aldolase (KDO 8-P synthase): kdsA (TTHT_1031).

Name of this pathway: Metabolic pathways - Thermotomaculum hydrothermale
KEGG pathway thyd01100
Class: Pathway map
